1163740.3 (emmamglass/PATHGENN): Amino sugar and nucleotide sugar metabolism
Organism: Helicobacter pylori Shi112
17 reactions and 14 genes.
The model file names no subsystems; reactions are grouped by the subsystem or pathway that their identifiers have in BiGG, VMH, KEGG or MetaCyc, so a group may be only a fragment of its pathway.
Identifiers like gdj:Gdia_1396 are KEGG genes, often of other species, which seem to stand in for this genome's matching genes.

reaction | equation | compartment | EC | gene rule | PMID
chitobiose N-acetylglucosaminohydrolase | Chitobiose + H2O ⇌ 2 N-Acetyl-beta-D-glucosamine | cytosol | 3.2.1.52 | gdj:Gdia_1396 | -
[1,4-(N-Acetyl-beta-D-glucosaminyl)]n glycanohydrolase | H2O ⇌ N-Acetyl-D-glucosaminide | cytosol | 3.2.1.14 | roc:HF520_08005 or eth:CK496_09745 | -
[1,4-(N-Acetyl-beta-D-glucosaminyl)]n glycanohydrolase | H2O → N-Acetyl-beta-D-glucosamine | cytosol | 3.2.1.14 | roc:HF520_08005 or eth:CK496_09745 | -
CTP:N-acetylneuraminate cytidylyltransferase | 5-acetamido-3,5-dideoxy-D-glycero-beta-D-galacto-non-2-ulopyranosonate + CTP → CMP-N-acetylneuraminate + PPi + H+ | cytosol | 2.7.7.43 | cje:Cj1143 | -
Ctp:N-Glycoloylneuraminate Cytidylyltransferase | NeuNGc + CTP → CMP-NeuNGc + PPi + H+ | cytosol | 2.7.7.43 | cje:Cj1143 | -
UDP-N-acetylmuramate:NADP+ oxidoreductase | UDP-MurNAc + NADP ⇌ UDP-N-acetylglucosamine enolpyruvate + NADPH + H+ | cytosol | 1.1.1.158, 1.3.1.98 | hhp:HPSH112_07170 | -
UDP-N-acetylmuramate:NADP+ oxidoreductase | UDP-MurNAc + NAD ⇌ NADH + H+ + UDP-N-acetylglucosamine enolpyruvate | cytosol | 1.1.1.158, 1.3.1.98 | hhp:HPSH112_07170 | -
Udp-4-Amino-4,6-Dideoxy-N-Acetyl-Beta-L-Altrosamine:2-Oxoglutarate Aminotransferase | UDP-2-acetamido-4-amino-2,4,6-trideoxy-beta-L-altrose + 2-Oxoglutarate ⇌ UDP-2-acetamido-2,6-dideoxy-beta-L-arabino-4-hexulose + L-Glutamate | cytosol | 2.6.1.92 | hhp:HPSH112_05385 | -
Phosphoglucosamine Mutase | D-Glucosamine phosphate ⇌ D-Glucosamine1-phosphate | cytosol | 5.4.2.10 | hhp:HPSH112_00365 | -
Glucosamine-1-Phosphate N-Acetyltransferase | Acetyl-CoA + D-Glucosamine1-phosphate → CoA + H+ + N-Acetyl-D-glucosamine1-phosphate | cytosol | 2.3.1.157 | hhp:HPSH112_03600 | -
Udp-N-Acetylglucosamine Diphosphorylase | UTP + N-Acetyl-D-glucosamine1-phosphate ⇌ UDP-N-acetylglucosamine + PPi | cytosol | 2.7.7.23 | hhp:HPSH112_03600 | -
Udp-N-Acetylglucosamine Hydro-Lyase (Inverting; Udp-2-Acetamido-2,6-Dideoxy-Beta-L-Arabino-Hexos-4-Ulose-Forming) | UDP-N-acetylglucosamine → UDP-2-acetamido-2,6-dideoxy-beta-L-arabino-4-hexulose + H2O | cytosol | 4.2.1.115 | hhp:HPSH112_02785 | -
Phosphoenolpyruvate:Udp-N-Acetyl-D-Glucosamine 1-Carboxyvinyl-Transferase | UDP-N-acetylglucosamine + Phosphoenolpyruvate → UDP-N-acetylglucosamine enolpyruvate + Phosphate | cytosol | 2.5.1.7 | hhp:HPSH112_03775 | -
acetyl-CoA:UDP-4-amino-4,6-dideoxy-N-acetyl-beta-L-altrosamine 4-N-acetyltransferase | Acetyl-CoA + UDP-2-acetamido-4-amino-2,4,6-trideoxy-beta-L-altrose → CoA + H+ + UDP-2,4-bis(acetamido)-2,4,6-trideoxy-beta-L-altropyranose | cytosol | 2.3.1.-, 2.3.1.202 | chv:CHELV3228_1545 | -
UDP-2,4-bis(acetamido)-2,4,6-trideoxy-beta-L-altropyranose hydrolase | UDP-2,4-bis(acetamido)-2,4,6-trideoxy-beta-L-altropyranose + H2O ⇌ 2,4-Bis(acetamido)-2,4,6-trideoxy-beta-L-altropyranose + UDP | cytosol | 3.6.1.57 | hhp:HPSH112_01930 | -
phosphoenolpyruvate:2,4-bis(acetylamino)-2,4,6-trideoxy-beta-L-altropyranose transferase (phosphate-hydrolysing, 2,7-acetylamino-transfering, 2-carboxy-2-oxoethyl-forming) | H2O + Phosphoenolpyruvate + 2,4-Bis(acetamido)-2,4,6-trideoxy-beta-L-altropyranose → 5,7-Bis(acetylamino)-3,5,7,9-tetradeoxy-L-glycero-alpha-L-manno-2-nonulopyranosonic acid + Phosphate | cytosol | 2.5.1.97 | hhp:HPSH112_00870 | -
CTP:pseudaminate cytidylyltransferase | CTP + 5,7-Bis(acetylamino)-3,5,7,9-tetradeoxy-L-glycero-alpha-L-manno-2-nonulopyranosonic acid → CMP-5,7-diacetamido-3,5,7,9-tetradeoxy-L-glycero-alpha-L-manno-non-2-ulopyranosonate + PPi + H+ | cytosol | 2.7.7.81 | hhp:HPSH112_01925 | -